Reactions with no subsystem in Burkholderia pseudomallei (strain 668) (part 2 of 7)
Subsystem of Path2Models BMID000000141060, a genome-scale metabolic model of Burkholderia pseudomallei (strain 668). It holds 986 reactions and 842 genes.

140. MNXR61734_i, EC 3.2.1.1, 3.2.1.98
   H2O + alpha-D-glucose <-> alpha-maltohexaose + alpha-D-glucose  (intracellular)
   Genes: MetaCyc_GJ9C_6496_MONOMER or MetaCyc_GJ9C_1536_MONOMER or MetaCyc_GJ9C_1542_MONOMER

141. MNXR61869_i, EC 3.2.1.1
   H2O + alpha-D-glucose <-> alpha-maltopentaose + alpha-D-glucose  (intracellular)
   Genes: MetaCyc_GJ9C_6496_MONOMER or MetaCyc_GJ9C_1536_MONOMER or MetaCyc_GJ9C_1542_MONOMER

142. MNXR14493_i, EC 3.2.1.107, 3.2.1.20, 3.2.1.22, 3.2.1.48, 3.2.1.84
   H2O + alpha-maltose <-> 2 alpha-D-glucose  (intracellular)
   Genes: MetaCyc_GJ9C_1541_MONOMER

143. MNXR62020_i, EC 3.2.1.20
   H2O + alpha-D-glucose <-> alpha-D-glucose + alpha-D-glucose  (intracellular)
   Genes: MetaCyc_GJ9C_1541_MONOMER

144. MNXR14470_i, EC 3.2.1.-, 3.2.1.20, 3.2.1.3
   H2O + nigerose <-> 2 alpha-D-glucose  (intracellular)
   Genes: MetaCyc_GJ9C_647_MONOMER or MetaCyc_GJ9C_1200_MONOMER or MetaCyc_GJ9C_1265_MONOMER or MetaCyc_GJ9C_2266_MONOMER or MetaCyc_GJ9C_2745_MONOMER or MetaCyc_GJ9C_3079_MONOMER or MetaCyc_GJ9C_3081_MONOMER or MetaCyc_GJ9C_3084_MONOMER or MetaCyc_GJ9C_3207_MONOMER or MetaCyc_GJ9C_3240_MONOMER or MetaCyc_GJ9C_3243_MONOMER or MetaCyc_GJ9C_3248_MONOMER or MetaCyc_GJ9C_3853_MONOMER

145. MNXR22478_i, EC 3.2.1.1
   starch + H2O <-> a large-branched glucan  (intracellular)
   Genes: MetaCyc_GJ9C_6496_MONOMER or MetaCyc_GJ9C_1536_MONOMER or MetaCyc_GJ9C_1542_MONOMER

146. MNXR37560_i, EC 2.4.1.1
   a linear malto-oligosaccharide + phosphate <-> a linear malto-oligosaccharide + alpha-D-glucose 1-phosphate(2-)  (intracellular)
   Genes: MetaCyc_GJ9C_577_MONOMER

147. MNXR39737_i, EC 2.4.1.1
   alpha-maltotriose + alpha-D-glucose 1-phosphate(2-) <-> alpha-maltotetraose + phosphate  (intracellular)
   Genes: MetaCyc_GJ9C_577_MONOMER

148. MNXR63884_i, EC 3.2.1.33
   H2O + limit dextrin <-> alpha-maltotetraose + a debranched limit dextrin  (intracellular)
   Genes: MetaCyc_GJ9C_4917_MONOMER or MetaCyc_GJ9C_1894_MONOMER

149. MNXR37839_i, EC 2.4.1.1
   alpha-D-glucose 1-phosphate(2-) <-> a debranched limit dextrin + phosphate  (intracellular)
   Genes: MetaCyc_GJ9C_577_MONOMER

150. MNXR19762_i, EC 3.2.1.33
   beta-D-glucose + a debranched limit dextrin <-> a limit dextrin with short branches + H2O  (intracellular)
   Genes: MetaCyc_GJ9C_4917_MONOMER or MetaCyc_GJ9C_1894_MONOMER

151. MNXR63669_i, EC 2.4.1.25
   limit dextrin <-> a limit dextrin with short branches  (intracellular)
   Genes: MetaCyc_GJ9C_1537_MONOMER

152. MNXR37629_i, EC 2.4.1.1
   a long-linear glucan + phosphate <-> a long-linear glucan + alpha-D-glucose 1-phosphate(2-)  (intracellular)
   Genes: MetaCyc_GJ9C_577_MONOMER

153. MNXR37313_i
   beta-D-glucose 1-phosphate(2-) <-> alpha-D-glucose 1-phosphate(2-)  (intracellular)

154. MNXR63188_i, EC 2.4.1.99
   beta-D-glucose + 1(F)-beta-D-fructosylsucrose <-> sucrose  (intracellular)

155. MNXR63190_i, EC 2.4.1.-
   sucrose + 1(F)-beta-D-fructosylsucrose <-> sucrose + 6G-kestotriose  (intracellular)

156. MNXR63189_i, EC 2.4.1.100
   2 1(F)-beta-D-fructosylsucrose <-> sucrose + 1,1-kestotetraose  (intracellular)

157. MNXR37171_i, EC 2.4.1.10
   beta-D-glucose + fructan <-> fructan + sucrose  (intracellular)
   Genes: MetaCyc_GJ9C_4799_MONOMER

158. MNXR61719_i, EC 3.2.1.65
   fructan + H2O <-> a fructooligosaccharide  (intracellular)
   Genes: MetaCyc_GJ9C_4798_MONOMER

159. MNXR63685_i, EC 2.4.1.10
   sucrose + 6-kestotriose <-> 6,6-kestotetraose + beta-D-glucose  (intracellular)

160. MNXR61892_i, EC 3.2.1.108, 3.2.1.23
   H2O + alpha-lactose <-> beta-D-glucose + beta-D-galactose  (intracellular)
   Genes: MetaCyc_GJ9C_6759_MONOMER

161. MNXR63192_i, EC 2.4.1.10
   beta-D-glucose + 1,6-kestotetraose <-> sucrose + 1(F)-beta-D-fructosylsucrose  (intracellular)
   Genes: MetaCyc_GJ9C_4799_MONOMER

162. MNXR63191_i, EC 2.4.1.10
   beta-D-glucose + 6-kestotriose <-> 2 sucrose  (intracellular)
   Genes: MetaCyc_GJ9C_4799_MONOMER

163. MNXR61610_i, EC 2.7.1.69
   sucrose + 3'-phospho-L-histidine <-> a [protein]-L-histidine + sugar phosphate  (intracellular)
   Genes: MetaCyc_GJ9C_537_MONOMER

164. MNXR62005_i, EC 2.7.1.69
   3'-phospho-L-histidine + alpha-lactose <-> lactose 6-phosphate + a [protein]-L-histidine  (intracellular)
   Genes: MetaCyc_GJ9C_537_MONOMER

165. MNXR61950_i, EC 2.7.1.69
   H2O + a [protein]-L-histidine + D-fructofuranose 1-phosphate(2-) <-> keto-D-fructose + 3'-phospho-L-histidine  (intracellular)
   Genes: MetaCyc_GJ9C_537_MONOMER

166. MNXR20535_i, EC 1.1.1.67
   H(+) + NADH(2-) + keto-D-fructose <-> D-mannitol + NAD(+)  (intracellular)
   Genes: MetaCyc_GJ9C_6025_MONOMER or MetaCyc_GJ9C_884_MONOMER

167. mannitol:NAD+ 1-oxidoreductase, EC 1.1.1.255
   H(+) + NADH(2-) + D-mannopyranose <-> D-mannitol + NAD(+)  (intracellular)
   Genes: MetaCyc_GJ9C_6025_MONOMER or MetaCyc_GJ9C_884_MONOMER
   KEGG R07135

168. L-Histidinol:NAD+ oxidoreductase, EC 1.1.1.23
   3 H(+) + 2 NADH(2-) + L-histidine zwitterion <-> L-histidinol(1+) + H2O + 2 NAD(+)  (intracellular)
   Genes: BURPS668_3666 or MetaCyc_GJ9C_3659_MONOMER
   KEGG R01158

169. MNXR37719_i, EC 1.5.1.-
   5,6,7,8-tetrahydrobiopterin + NAD(+) <-> H(+) + NADH(2-) + 7,8-dihydrobiopterin  (intracellular)

170. MNXR37718_i, EC 4.2.1.96
   4a-hydroxytetrahydrobiopterin <-> H2O + 7,8-dihydrobiopterin  (intracellular)
   Genes: MetaCyc_GJ9C_3993_MONOMER

171. FADH2:NAD+ oxidoreductase, EC 1.5.1.37, 1.5.1.45
   2 H(+) + NADH(2-) + FAD <-> H(+) + FADH2 + NAD(+)  (intracellular)
   KEGG R09748

172. MNXR4977_i, EC 1.1.1.58
   H(+) + NADH(2-) + D-tagaturonate <-> D-altronate + NAD(+)  (intracellular)

173. MNXR23954_i, EC 1.3.1.9
   H(+) + NADH(2-) + a trans hexadecenoyl-[acp] <-> a palmitoyl-[acp] + NAD(+)  (intracellular)

174. MNXR37887_i, EC 3.1.2.14
   H2O + a palmitoyl-[acp] <-> H(+) + palmitate + holo-[acyl-carrier protein]  (intracellular)

175. MNXR37790_i
   a 3-oxo-petroslinoyl-[acp] + CO(2) + holo-[acyl-carrier protein] <-> a Δ4-hexadecenoyl-[acp] + a malonyl-[acp]  (intracellular)

176. MNXR36837_i, EC 2.3.1.41
   CO(2) + a 3-oxoacyl-[acp] + holo-[acyl-carrier protein] <-> a 2,3,4-saturated fatty acyl-[acp] + a malonyl-[acp]  (intracellular)
   Genes: MetaCyc_GJ9C_4729_MONOMER or MetaCyc_GJ9C_5046_MONOMER or MetaCyc_GJ9C_1977_MONOMER or MetaCyc_GJ9C_2290_MONOMER or MetaCyc_GJ9C_2782_MONOMER or MetaCyc_GJ9C_2786_MONOMER or MetaCyc_GJ9C_3530_MONOMER or MetaCyc_GJ9C_3867_MONOMER or MetaCyc_GJ9C_3869_MONOMER or MetaCyc_GJ9C_3957_MONOMER

177. MNXR20330_i, EC 1.3.1.9
   H(+) + NADH(2-) + a trans-2-enoyl-[acyl-carrier protein] <-> a 2,3,4-saturated fatty acyl-[acp] + NAD(+)  (intracellular)

178. MNXR20331_i, EC 1.3.1.10
   H(+) + a trans-2-enoyl-[acyl-carrier protein] + NADPH <-> NADP(+) + a 2,3,4-saturated fatty acyl-[acp]  (intracellular)
   Genes: MetaCyc_GJ9C_5046_MONOMER or MetaCyc_GJ9C_1977_MONOMER or MetaCyc_GJ9C_2290_MONOMER or MetaCyc_GJ9C_3530_MONOMER or MetaCyc_GJ9C_3957_MONOMER

179. MNXR61944_i, EC 2.3.1.86
   H(+) + NADH(2-) + acetyl-CoA(4-) + NADPH + malonyl-CoA <-> CoA + CO(2) + acyl-CoA + NADP(+) + NAD(+)  (intracellular)
   Genes: MetaCyc_GJ9C_5046_MONOMER or MetaCyc_GJ9C_1977_MONOMER or MetaCyc_GJ9C_2290_MONOMER or MetaCyc_GJ9C_3530_MONOMER or MetaCyc_GJ9C_3957_MONOMER

180. MNXR22988_i, EC 6.2.1.3
   diphosphate(3-) + AMP + acyl-CoA <-> CoA + ATP + oleate  (intracellular)
   Genes: MetaCyc_GJ9C_1779_MONOMER

181. MNXR58323_i, EC 1.14.19.-, 1.14.19.6
   2 H2O + linoleate + an oxidized electron acceptor <-> AH2 + oleate + dioxygen  (intracellular)
   Genes: MetaCyc_GJ9C_6851_MONOMER or MetaCyc_GJ9C_6854_MONOMER or MetaCyc_GJ9C_68_MONOMER or MetaCyc_GJ9C_512_MONOMER or MetaCyc_GJ9C_971_MONOMER or MetaCyc_GJ9C_1333_MONOMER or MetaCyc_GJ9C_2712_MONOMER

182. MNXR62003_i, EC 1.1.99.13
   AH2 + 3'-ketolactose <-> an oxidized electron acceptor + alpha-lactose  (intracellular)
   Genes: MetaCyc_GJ9C_5391_MONOMER

183. hydrogen:(acceptor) oxidoreductase, EC 1.12.1.2, 1.12.2.1, 1.12.99.6
   AH2 <-> an oxidized electron acceptor + H2  (intracellular)
   Genes: MetaCyc_GJ9C_5561_MONOMER or MetaCyc_GJ9C_5562_MONOMER or MetaCyc_GJ9C_5564_MONOMER or MetaCyc_GJ9C_5565_MONOMER
   KEGG R07182

184. ammonia monooxygenase, EC 1.14.99.39
   H2O + hydroxylamine + an oxidized electron acceptor <-> NH4(+) + AH2 + dioxygen  (intracellular)
   KEGG R09519

185. (R)-2-hydroxy-acid:acceptor 2-oxidoreductase, EC 1.1.99.6
   pyruvate + AH2 <-> (R)-lactate + an oxidized electron acceptor  (intracellular)
   Genes: MetaCyc_GJ9C_3161_MONOMER
   KEGG R00297

186. MNXR63686_i, EC 1.1.1.-
   H(+) + 2-dehydro-L-idonate + AH2 <-> L-sorbosone 2,6-lactone + H2O + an oxidized electron acceptor  (intracellular)
   Genes: MetaCyc_GJ9C_2854_MONOMER

187. MNXR63616_i
   L-xylo-hexos-2-ulose <-> L-sorbosone 2,6-lactone  (intracellular)

188. MNXR63618_i
   H(+) + ascorbate + AH2 <-> L-sorbosone 1,4-lactone + an oxidized electron acceptor  (intracellular)
   Genes: MetaCyc_GJ9C_2854_MONOMER

189. MNXR63617_i
   L-xylo-hexos-2-ulose <-> L-sorbosone 1,4-lactone  (intracellular)

190. MNXR63676_i
   AH2 + benzoylsuccinyl-CoA <-> 2-carboxymethyl-3-hydroxyphenylpropionyl-CoA + an oxidized electron acceptor  (intracellular)
   Genes: MetaCyc_GJ9C_75_MONOMER or MetaCyc_GJ9C_680_MONOMER or MetaCyc_GJ9C_1445_MONOMER

191. MNXR62089_i, EC 1.1.99.-
   octan-1-ol + an oxidized electron acceptor <-> AH2 + octanal  (intracellular)
   Genes: MetaCyc_GJ9C_216_MONOMER

192. D-amino-acid:(acceptor) oxidoreductase (deaminating), EC 1.4.99.1
   H2O + a D-amino acid + an oxidized electron acceptor <-> H(+) + NH4(+) + AH2 + a 2-oxocarboxylate  (intracellular)
   Genes: MetaCyc_GJ9C_4300_MONOMER or MetaCyc_GJ9C_2299_MONOMER or MetaCyc_GJ9C_2858_MONOMER
   KEGG R07166

193. MNXR58298_i, EC 1.2.99.2
   H2O + carbon monoxide + an oxidized electron acceptor <-> CO(2) + AH2  (intracellular)
   Genes: MetaCyc_GJ9C_850_MONOMER

194. L-sorbose:acceptor 1-oxidoreductase, EC 1.1.99.32
   AH2 + L-xylo-hexos-2-ulose <-> L-sorbopyranose + an oxidized electron acceptor  (intracellular)
   Genes: MetaCyc_GJ9C_62_MONOMER
   KEGG R09551

195. MNXR62055_i, EC 1.14.-.-
   H2O + 3-demethylubiquinol-8 + an oxidized electron acceptor <-> 5-methoxy-2-methyl-3-octaprenylhydroquinone + AH2 + dioxygen  (intracellular)
   Genes: MetaCyc_GJ9C_3558_MONOMER

196. MNXR36762_i, EC 2.1.1.201
   H(+) + 5-methoxy-2-methyl-3-octaprenylhydroquinone + S-adenosyl-L-homocysteine <-> S-adenosyl-L-methionine + 6-methoxy-2-octaprenylhydroquinone  (intracellular)
   Genes: MetaCyc_GJ9C_666_MONOMER

197. MNXR36761_i, EC 1.14.13.-
   H2O + NADP(+) + 6-methoxy-2-octaprenylhydroquinone <-> H(+) + 2-methoxy-6-(all-trans-octaprenyl)phenol + dioxygen + NADPH  (intracellular)
   Genes: MetaCyc_GJ9C_3352_MONOMER

198. MNXR26753_i, EC 1.10.3.9
   2 plastoquinol-9 + dioxygen <-> 2 plastoquinone-9 + 2 H2O + 4 hnu  (intracellular)

199. Plastoquinol:oxidized-plastocyanin oxidoreductase, EC 1.10.9.1, 1.10.99.1
   2 H(+) + plastoquinol-9 + 2 an oxidized plastocyanin <-> 4 H(+) + plastoquinone-9 + 2 a reduced plastocyanin  (intracellular)
   KEGG R08409

200. plastocyanin:ferredoxin oxidoreductase (light-dependent), EC 1.97.1.12
   reduced ferredoxin + an oxidized plastocyanin <-> oxidized ferredoxin + hnu + a reduced plastocyanin  (intracellular)
   KEGG R09542

201. MNXR61480_i, EC 1.2.7.3
   CO(2) + 2 reduced ferredoxin + succinyl-CoA <-> CoA + 2 oxidized ferredoxin + 2-oxoglutarate  (intracellular)

202. MNXR3068_i, EC 1.1.1.286, 1.1.1.41
   D-threo-isocitrate(3-) + NAD(+) <-> NADH(2-) + CO(2) + 2-oxoglutarate  (intracellular)
   Genes: MetaCyc_GJ9C_954_MONOMER

203. L-glutamate:ferredoxin oxidoreductase (deaminating), EC 1.4.7.1
   3 H(+) + NH4(+) + 2 reduced ferredoxin + 2-oxoglutarate <-> 2 oxidized ferredoxin + H2O + L-glutamate  (intracellular)
   Genes: MetaCyc_GJ9C_3348_MONOMER
   KEGG R10086

204. hydrogen:ferredoxin oxidoreductase, EC 1.12.7.2, 1.12.99.-
   2 H(+) + reduced ferredoxin <-> oxidized ferredoxin + H2  (intracellular)
   Genes: MetaCyc_GJ9C_5561_MONOMER or MetaCyc_GJ9C_5562_MONOMER or MetaCyc_GJ9C_5564_MONOMER or MetaCyc_GJ9C_5565_MONOMER
   KEGG R00019

205. hydrogen:NAD+, ferredoxin oxidoreductase, EC 1.12.1.4
   5 H(+) + NADH(2-) + 2 reduced ferredoxin <-> 2 oxidized ferredoxin + NAD(+) + 2 H2  (intracellular)
   Genes: MetaCyc_GJ9C_5561_MONOMER or MetaCyc_GJ9C_5562_MONOMER or MetaCyc_GJ9C_5564_MONOMER or MetaCyc_GJ9C_5565_MONOMER
   KEGG R09508

206. 3-(indol-3-yl)pyruvate:ferredoxin oxidoreductase (decarboxylating,CoA-indole-acetylating), EC 1.2.7.8
   CO(2) + reduced ferredoxin + indol-3-ylacetyl-CoA(4-) <-> CoA + oxidized ferredoxin + 3-(indol-3-yl)pyruvate  (intracellular)
   Genes: MetaCyc_GJ9C_3778_MONOMER
   KEGG R07161

207. Ferredoxin:NADP+ oxidoreductase, EC 1.18.1.2
   H(+) + 2 reduced ferredoxin + NADP(+) <-> 2 oxidized ferredoxin + NADPH  (intracellular)
   Genes: MetaCyc_GJ9C_233_MONOMER or MetaCyc_GJ9C_2493_MONOMER
   KEGG R01195

208. MNXR57132_i, EC 1.2.7.4
   H(+) + CO(2) + reduced ferredoxin <-> oxidized ferredoxin + H2O + carbon monoxide  (intracellular)
   Genes: MetaCyc_GJ9C_850_MONOMER

209. MNXR61853_i, EC 2.3.1.169
   CoA + a [methyl-Co(III) corrinoid Fe-S protein] + carbon monoxide <-> acetyl-CoA(4-) + a [Co(I) corrinoid Fe-S protein]  (intracellular)

210. MNXR20546_i, EC 2.1.1.258
   5-methyltetrahydrofolate(2-) + a [Co(I) corrinoid Fe-S protein] <-> (6S)-5,6,7,8-tetrahydrofolate + a [methyl-Co(III) corrinoid Fe-S protein]  (intracellular)

211. MNXR20390_i, EC 2.1.2.10
   a [glycine-cleavage complex H protein] N6-aminomethyldihydrolipoyl-L-lysine + (6S)-5,6,7,8-tetrahydrofolate <-> a [glycine-cleavage complex H protein] N6-dihydrolipoyl-L-lysine + NH4(+) + (6R)-5,10-methylenetetrahydrofolate  (intracellular)
   Genes: MetaCyc_GJ9C_3918_MONOMER

212. MNXR23378_i, EC 1.8.1.4
   H(+) + NADH(2-) + a [glycine-cleavage complex H protein] N6-lipoyl-L-lysine <-> a [glycine-cleavage complex H protein] N6-dihydrolipoyl-L-lysine + NAD(+)  (intracellular)

213. MNXR23952_i, EC 1.3.1.9
   H(+) + NADH(2-) + a trans dodec-2-enoyl-[acp] <-> a dodecanoyl-[acp] + NAD(+)  (intracellular)

214. MNXR37884_i, EC 2.3.1.41
   CO(2) + a 3-oxo-myristoyl-[acp] + holo-[acyl-carrier protein] <-> a dodecanoyl-[acp] + a malonyl-[acp]  (intracellular)

215. MNXR47463_i, EC 2.3.1.41
   CO(2) + an acetoacetyl-[acp] + holo-[acyl-carrier protein] <-> acetyl-[acyl-carrier protein] + a malonyl-[acp]  (intracellular)
   Genes: MetaCyc_GJ9C_7164_MONOMER or MetaCyc_GJ9C_5046_MONOMER or MetaCyc_GJ9C_1977_MONOMER or MetaCyc_GJ9C_2290_MONOMER or MetaCyc_GJ9C_3530_MONOMER or MetaCyc_GJ9C_3957_MONOMER

216. MNXR62017_i, EC 2.3.1.39
   H(+) + holo-[acyl-carrier protein] + malonyl-CoA <-> CoA + a malonyl-[acp]  (intracellular)
   Genes: MetaCyc_GJ9C_4511_MONOMER or MetaCyc_GJ9C_5046_MONOMER or MetaCyc_GJ9C_5430_MONOMER or MetaCyc_GJ9C_1456_MONOMER or MetaCyc_GJ9C_1977_MONOMER or MetaCyc_GJ9C_2290_MONOMER or MetaCyc_GJ9C_2785_MONOMER or MetaCyc_GJ9C_3530_MONOMER or MetaCyc_GJ9C_3957_MONOMER

217. RXN3O-1803
   a palmitoyl-[acp] + a malonyl-[acp] <-> a 3-oxo-stearoyl-[acp] + CO(2) + holo-[acyl-carrier protein]  (intracellular)
   Genes: MetaCyc_GJ9C_4728_MONOMER or MetaCyc_GJ9C_7164_MONOMER

218. MNXR23932_i, EC 1.1.1.100
   H(+) + a 3-oxo-stearoyl-[acp] + NADPH <-> a (R)-3-hydroxystearoyl-[acp] + NADP(+)  (intracellular)

219. MNXR23933_i, EC 4.2.1.59
   a trans-octadec-2-enoyl-[acp] + H2O <-> a (R)-3-hydroxystearoyl-[acp]  (intracellular)

220. MNXR23869_i, EC 1.3.1.39
   H(+) + NADPH + a trans oct-2-enoyl-[acp] <-> NADP(+) + an octanoyl-[acp]  (intracellular)
   Genes: MetaCyc_GJ9C_5046_MONOMER or MetaCyc_GJ9C_1977_MONOMER or MetaCyc_GJ9C_2290_MONOMER or MetaCyc_GJ9C_3530_MONOMER or MetaCyc_GJ9C_3957_MONOMER

221. MNXR23950_i, EC 1.3.1.9
   H(+) + NADH(2-) + a trans oct-2-enoyl-[acp] <-> an octanoyl-[acp] + NAD(+)  (intracellular)

222. MNXR62130_i, EC 2.3.1.184
   H(+) + 5'-S-methyl-5'-thioadenosine + VAI-2 + holo-[acyl-carrier protein] <-> S-adenosyl-L-methionine + an octanoyl-[acp]  (intracellular)
   Genes: MetaCyc_GJ9C_5255_MONOMER or MetaCyc_GJ9C_5605_MONOMER or MetaCyc_GJ9C_6143_MONOMER

223. MNXR63794_i, EC 2.3.1.41
   H(+) + an octanoyl-[acp] + malonyl-CoA <-> CoA + CO(2) + a 3-oxo-decanoyl-[acp]  (intracellular)
   Genes: MetaCyc_GJ9C_4728_MONOMER or MetaCyc_GJ9C_7164_MONOMER or MetaCyc_GJ9C_4729_MONOMER or MetaCyc_GJ9C_5046_MONOMER or MetaCyc_GJ9C_1977_MONOMER or MetaCyc_GJ9C_2290_MONOMER or MetaCyc_GJ9C_2782_MONOMER or MetaCyc_GJ9C_2786_MONOMER or MetaCyc_GJ9C_3530_MONOMER or MetaCyc_GJ9C_3867_MONOMER or MetaCyc_GJ9C_3869_MONOMER or MetaCyc_GJ9C_3957_MONOMER

224. MNXR23871_i, EC 1.1.1.100
   H(+) + NADPH + a 3-oxo-decanoyl-[acp] <-> NADP(+) + an (R)-3-hydroxydecanoyl-[acp]  (intracellular)

225. MNXR20342_i, EC 4.2.1.59
   H2O + a trans-Δ2-decenoyl-[acp] <-> an (R)-3-hydroxydecanoyl-[acp]  (intracellular)

226. MNXR19616_i, EC 1.1.1.100
   H(+) + NADPH + a 3-oxoacyl-[acp] <-> NADP(+) + a (3R)-3-hydroxyacyl-[acyl-carrier protein]  (intracellular)
   Genes: MetaCyc_GJ9C_5046_MONOMER or MetaCyc_GJ9C_1075_MONOMER or MetaCyc_GJ9C_1977_MONOMER or MetaCyc_GJ9C_2290_MONOMER or MetaCyc_GJ9C_2784_MONOMER or MetaCyc_GJ9C_3530_MONOMER or MetaCyc_GJ9C_3957_MONOMER

227. MNXR19611_i, EC 4.2.1.59
   H2O + a trans-2-enoyl-[acyl-carrier protein] <-> a (3R)-3-hydroxyacyl-[acyl-carrier protein]  (intracellular)
   Genes: MetaCyc_GJ9C_5046_MONOMER or MetaCyc_GJ9C_1977_MONOMER or MetaCyc_GJ9C_2290_MONOMER or MetaCyc_GJ9C_3530_MONOMER or MetaCyc_GJ9C_3957_MONOMER

228. MNXR23872_i, EC 1.3.1.39
   H(+) + NADPH + a trans-Δ2-decenoyl-[acp] <-> NADP(+) + a decanoyl-[acp]  (intracellular)
   Genes: MetaCyc_GJ9C_5046_MONOMER or MetaCyc_GJ9C_1977_MONOMER or MetaCyc_GJ9C_2290_MONOMER or MetaCyc_GJ9C_3530_MONOMER or MetaCyc_GJ9C_3957_MONOMER

229. MNXR23951_i, EC 1.3.1.9
   H(+) + NADH(2-) + a trans-Δ2-decenoyl-[acp] <-> a decanoyl-[acp] + NAD(+)  (intracellular)

230. MNXR63795_i, EC 2.3.1.41
   H(+) + a decanoyl-[acp] + malonyl-CoA <-> CoA + CO(2) + a 3-oxo-dodecanoyl-[acp]  (intracellular)
   Genes: MetaCyc_GJ9C_4728_MONOMER or MetaCyc_GJ9C_7164_MONOMER or MetaCyc_GJ9C_4729_MONOMER or MetaCyc_GJ9C_5046_MONOMER or MetaCyc_GJ9C_1977_MONOMER or MetaCyc_GJ9C_2290_MONOMER or MetaCyc_GJ9C_2782_MONOMER or MetaCyc_GJ9C_2786_MONOMER or MetaCyc_GJ9C_3530_MONOMER or MetaCyc_GJ9C_3867_MONOMER or MetaCyc_GJ9C_3869_MONOMER or MetaCyc_GJ9C_3957_MONOMER

231. MNXR62128_i, EC 2.3.1.184
   H(+) + 5'-S-methyl-5'-thioadenosine + N-(3-oxododecanoyl)homoserine lactone + holo-[acyl-carrier protein] <-> S-adenosyl-L-methionine + a 3-oxo-dodecanoyl-[acp]  (intracellular)
   Genes: MetaCyc_GJ9C_5255_MONOMER or MetaCyc_GJ9C_5605_MONOMER or MetaCyc_GJ9C_6143_MONOMER

232. MNXR23874_i, EC 1.1.1.100
   H(+) + NADPH + a 3-oxo-dodecanoyl-[acp] <-> a (R)-3-hydroxydodecanoyl-[acp] + NADP(+)  (intracellular)

233. MNXR23875_i, EC 4.2.1.59
   H2O + a trans dodec-2-enoyl-[acp] <-> a (R)-3-hydroxydodecanoyl-[acp]  (intracellular)
   Genes: MetaCyc_GJ9C_5046_MONOMER or MetaCyc_GJ9C_1977_MONOMER or MetaCyc_GJ9C_2290_MONOMER or MetaCyc_GJ9C_3530_MONOMER or MetaCyc_GJ9C_3957_MONOMER

234. MNXR23862_i, EC 1.3.1.39
   H(+) + NADPH + a crotonyl-[acp] <-> NADP(+) + a butyryl-[acp]  (intracellular)
   Genes: MetaCyc_GJ9C_5046_MONOMER or MetaCyc_GJ9C_1977_MONOMER or MetaCyc_GJ9C_2290_MONOMER or MetaCyc_GJ9C_3530_MONOMER or MetaCyc_GJ9C_3957_MONOMER

235. MNXR23948_i, EC 1.3.1.9
   H(+) + NADH(2-) + a crotonyl-[acp] <-> a butyryl-[acp] + NAD(+)  (intracellular)

236. MNXR62129_i, EC 2.3.1.184
   H(+) + 5'-S-methyl-5'-thioadenosine + N-butyryl-L-homoserine lactone + holo-[acyl-carrier protein] <-> S-adenosyl-L-methionine + a butyryl-[acp]  (intracellular)
   Genes: MetaCyc_GJ9C_5255_MONOMER or MetaCyc_GJ9C_5605_MONOMER or MetaCyc_GJ9C_6143_MONOMER

237. MNXR63792_i, EC 2.3.1.41
   H(+) + a butyryl-[acp] + malonyl-CoA <-> CoA + CO(2) + a 3-oxo-hexanoyl-[acp]  (intracellular)
   Genes: MetaCyc_GJ9C_4728_MONOMER or MetaCyc_GJ9C_7164_MONOMER or MetaCyc_GJ9C_4729_MONOMER or MetaCyc_GJ9C_5046_MONOMER or MetaCyc_GJ9C_1977_MONOMER or MetaCyc_GJ9C_2290_MONOMER or MetaCyc_GJ9C_2782_MONOMER or MetaCyc_GJ9C_2786_MONOMER or MetaCyc_GJ9C_3530_MONOMER or MetaCyc_GJ9C_3867_MONOMER or MetaCyc_GJ9C_3869_MONOMER or MetaCyc_GJ9C_3957_MONOMER

238. MNXR62127_i, EC 2.3.1.184
   H(+) + 5'-S-methyl-5'-thioadenosine + N-(3-oxohexanoyl)homoserine lactone + holo-[acyl-carrier protein] <-> S-adenosyl-L-methionine + a 3-oxo-hexanoyl-[acp]  (intracellular)
   Genes: MetaCyc_GJ9C_5255_MONOMER or MetaCyc_GJ9C_5605_MONOMER or MetaCyc_GJ9C_6143_MONOMER

239. MNXR23864_i, EC 1.1.1.100
   H(+) + NADPH + a 3-oxo-hexanoyl-[acp] <-> an (R)-3-hydroxyhexanoyl-[acp] + NADP(+)  (intracellular)

240. MNXR23865_i, EC 4.2.1.59
   H2O + a trans hex-2-enoyl-[acp] <-> an (R)-3-hydroxyhexanoyl-[acp]  (intracellular)
   Genes: MetaCyc_GJ9C_5046_MONOMER or MetaCyc_GJ9C_1977_MONOMER or MetaCyc_GJ9C_2290_MONOMER or MetaCyc_GJ9C_3530_MONOMER or MetaCyc_GJ9C_3957_MONOMER

241. MNXR23878_i, EC 1.1.1.100
   H(+) + NADPH + a 3-oxo-myristoyl-[acp] <-> NADP(+) + an (3R)-3-hydroxymyristoyl-[acp]  (intracellular)

242. MNXR23879_i, EC 4.2.1.59
   H2O + a trans tetradec-2-enoyl-[acp] <-> an (3R)-3-hydroxymyristoyl-[acp]  (intracellular)
   Genes: MetaCyc_GJ9C_2419_MONOMER

243. MNXR38095_i, EC 2.3.1.129
   UDP-N-acetyl-alpha-D-glucosamine(2-) + an (3R)-3-hydroxymyristoyl-[acp] <-> UDP-3-O-[(3R)-3-hydroxytetradecanoyl]-N-acetyl-alpha-D-glucosamine + holo-[acyl-carrier protein]  (intracellular)
   Genes: MetaCyc_GJ9C_2418_MONOMER

244. MNXR63775_i, EC 3.1.2.14
   H2O + a stearoyl-[acp] <-> H(+) + stearate + holo-[acyl-carrier protein]  (intracellular)

245. MNXR62126_i, EC 2.3.1.184
   H(+) + 5'-S-methyl-5'-thioadenosine + AAI + holo-[acyl-carrier protein] <-> S-adenosyl-L-methionine + a 3-oxo-octanoyl-[acp]  (intracellular)
   Genes: MetaCyc_GJ9C_5255_MONOMER or MetaCyc_GJ9C_5605_MONOMER or MetaCyc_GJ9C_6143_MONOMER

246. MNXR23868_i, EC 1.1.1.100
   H(+) + NADPH + a 3-oxo-octanoyl-[acp] <-> a (R)-3-hydroxyoctanoyl-[acp] + NADP(+)  (intracellular)

247. MNXR20007_i, EC 4.2.1.59
   H2O + a trans oct-2-enoyl-[acp] <-> a (R)-3-hydroxyoctanoyl-[acp]  (intracellular)

248. MNXR62516_i, EC 1.2.1.-
   H(+) + H(+) + apo-4'-lycopenoate + NADPH <-> apo-4'-lycopenal + H2O + NADP(+)  (intracellular)
   Genes: MetaCyc_GJ9C_4551_MONOMER or MetaCyc_GJ9C_2124_MONOMER

249. RXN3O-5293
   a stearoyl-[acp] + NADP(+) <-> a trans-octadec-2-enoyl-[acp] + NADPH + H(+)  (intracellular)
   Genes: MetaCyc_GJ9C_5046_MONOMER or MetaCyc_GJ9C_1977_MONOMER or MetaCyc_GJ9C_2290_MONOMER or MetaCyc_GJ9C_3530_MONOMER or MetaCyc_GJ9C_3957_MONOMER

250. MNXR23934_i, EC 1.3.1.9
   H(+) + NADH(2-) + a trans-octadec-2-enoyl-[acp] <-> a stearoyl-[acp] + NAD(+)  (intracellular)

251. RXN3O-5304
   a stearoyl-[acp] + CoA <-> stearoyl-CoA(4-) + holo-[acyl-carrier protein]  (intracellular)
   Genes: MetaCyc_GJ9C_5046_MONOMER or MetaCyc_GJ9C_1977_MONOMER or MetaCyc_GJ9C_2290_MONOMER or MetaCyc_GJ9C_3530_MONOMER or MetaCyc_GJ9C_3957_MONOMER

252. MNXR61507_i, EC 2.3.1.184
   H(+) + 5'-S-methyl-5'-thioadenosine + an acyl-homoserine lactone + holo-[acyl-carrier protein] <-> S-adenosyl-L-methionine + acyl-[acyl-carrier protein]  (intracellular)
   Genes: MetaCyc_GJ9C_5255_MONOMER or MetaCyc_GJ9C_5605_MONOMER or MetaCyc_GJ9C_6143_MONOMER

253. RXN-13835
   acyl-[acyl-carrier protein] + a reduced flavodoxin + dioxygen <-> a 7-hydroxy-long-chain acyl-[acp]: + an oxidized flavodoxin + H2O  (intracellular)

254. RXN-13837
   7-oxoheptanoyl-[acyl-carrier-protein]: + an oxidized flavodoxin + H2O <-> a pimelyl-[acp] + a reduced flavodoxin + H(+)  (intracellular)

255. MNXR21513_i, EC 3.1.1.85
   H(+) + a pimelyl-[acp] + methanol <-> a pimelyl-[acp] methyl ester + H2O  (intracellular)

256. MNXR21512_i, EC 1.3.1.10
   H(+) + an enoylpimelyl-[acp] methyl ester + NADPH <-> a pimelyl-[acp] methyl ester + NADP(+)  (intracellular)
   Genes: MetaCyc_GJ9C_5036_MONOMER or MetaCyc_GJ9C_2488_MONOMER

257. MNXR23861_i, EC 1.1.1.100
   H(+) + NADPH + an acetoacetyl-[acp] <-> NADP(+) + a (R)-3-hydroxybutanoyl-[acp]  (intracellular)
   Genes: MetaCyc_GJ9C_5046_MONOMER or MetaCyc_GJ9C_1075_MONOMER or MetaCyc_GJ9C_1977_MONOMER or MetaCyc_GJ9C_2290_MONOMER or MetaCyc_GJ9C_2784_MONOMER or MetaCyc_GJ9C_3530_MONOMER or MetaCyc_GJ9C_3957_MONOMER

258. MNXR62131_i, EC 2.3.1.184
   H(+) + 5'-S-methyl-5'-thioadenosine + HAI-1 + holo-[acyl-carrier protein] <-> S-adenosyl-L-methionine + a (R)-3-hydroxybutanoyl-[acp]  (intracellular)

259. MNXR20006_i, EC 4.2.1.59
   H2O + a crotonyl-[acp] <-> a (R)-3-hydroxybutanoyl-[acp]  (intracellular)
   Genes: MetaCyc_GJ9C_5046_MONOMER or MetaCyc_GJ9C_1977_MONOMER or MetaCyc_GJ9C_2290_MONOMER or MetaCyc_GJ9C_3530_MONOMER or MetaCyc_GJ9C_3957_MONOMER

260. MNXR23702_i, EC 2.1.1.163
   H(+) + menaquinol-9 + S-adenosyl-L-homocysteine <-> S-adenosyl-L-methionine + demethylmenaquinol-9  (intracellular)
   Genes: MetaCyc_GJ9C_6513_MONOMER

261. MNXR23774_i, EC 2.1.1.163
   H(+) + menaquinol-11 + S-adenosyl-L-homocysteine <-> S-adenosyl-L-methionine + demethylmenaquinol-11  (intracellular)
   Genes: MetaCyc_GJ9C_6513_MONOMER

262. MNXR23778_i, EC 2.1.1.163
   H(+) + menaquinol-13 + S-adenosyl-L-homocysteine <-> S-adenosyl-L-methionine + demethylmenaquinol-13  (intracellular)
   Genes: MetaCyc_GJ9C_6513_MONOMER

263. MNXR23775_i, EC 2.1.1.163
   H(+) + menaquinol-12 + S-adenosyl-L-homocysteine <-> S-adenosyl-L-methionine + demethylmenaquinol-12  (intracellular)
   Genes: MetaCyc_GJ9C_6513_MONOMER

264. MNXR23690_i, EC 2.1.1.163
   H(+) + menaquinone-7 + S-adenosyl-L-homocysteine <-> demethylmenaquinone-7 + S-adenosyl-L-methionine  (intracellular)

265. MNXR49698_i, EC 2.1.1.-
   S-adenosyl-L-homocysteine + a methylated methyl acceptor <-> S-adenosyl-L-methionine + a demethylated methyl acceptor  (intracellular)

266. MNXR62389_i, EC 2.1.1.197
   S-adenosyl-L-homocysteine + malonyl-CoA methyl ester <-> S-adenosyl-L-methionine + malonyl-CoA  (intracellular)

267. MNXR63793_i, EC 2.3.1.41
   H(+) + a hexanoyl-[acp] + malonyl-CoA <-> CoA + CO(2) + a 3-oxo-octanoyl-[acp]  (intracellular)
   Genes: MetaCyc_GJ9C_4728_MONOMER or MetaCyc_GJ9C_7164_MONOMER or MetaCyc_GJ9C_4729_MONOMER or MetaCyc_GJ9C_5046_MONOMER or MetaCyc_GJ9C_1977_MONOMER or MetaCyc_GJ9C_2290_MONOMER or MetaCyc_GJ9C_2782_MONOMER or MetaCyc_GJ9C_2786_MONOMER or MetaCyc_GJ9C_3530_MONOMER or MetaCyc_GJ9C_3867_MONOMER or MetaCyc_GJ9C_3869_MONOMER or MetaCyc_GJ9C_3957_MONOMER

268. MNXR37881_i, EC 2.3.1.41
   CO(2) + a 3-oxo-octanoyl-[acp] + holo-[acyl-carrier protein] <-> a malonyl-[acp] + a hexanoyl-[acp]  (intracellular)

269. MNXR37413_i, EC 2.3.1.41
   a 3-oxo-pimelyl-[acp] methyl ester + CO(2) + holo-[acyl-carrier protein] <-> a glutaryl-[acp] methyl ester + a malonyl-[acp]  (intracellular)
   Genes: MetaCyc_GJ9C_4729_MONOMER or MetaCyc_GJ9C_2782_MONOMER or MetaCyc_GJ9C_2786_MONOMER or MetaCyc_GJ9C_3867_MONOMER or MetaCyc_GJ9C_3869_MONOMER

270. MNXR21508_i, EC 1.3.1.10
   H(+) + an enoylglutaryl-[acp] methyl ester + NADPH <-> a glutaryl-[acp] methyl ester + NADP(+)  (intracellular)
   Genes: MetaCyc_GJ9C_5036_MONOMER or MetaCyc_GJ9C_2488_MONOMER

271. MNXR23880_i, EC 1.3.1.39
   H(+) + NADPH + a trans tetradec-2-enoyl-[acp] <-> NADP(+) + a myristoyl-[acp]  (intracellular)
   Genes: MetaCyc_GJ9C_5046_MONOMER or MetaCyc_GJ9C_1977_MONOMER or MetaCyc_GJ9C_2290_MONOMER or MetaCyc_GJ9C_3530_MONOMER or MetaCyc_GJ9C_3957_MONOMER

272. MNXR37885_i, EC 2.3.1.41
   CO(2) + a 3-oxo-palmitoyl-[acp] + holo-[acyl-carrier protein] <-> a myristoyl-[acp] + a malonyl-[acp]  (intracellular)
   Genes: MetaCyc_GJ9C_4729_MONOMER or MetaCyc_GJ9C_2782_MONOMER or MetaCyc_GJ9C_2786_MONOMER or MetaCyc_GJ9C_3867_MONOMER or MetaCyc_GJ9C_3869_MONOMER

273. MNXR64084_i, EC 2.3.1.41
   a cis-delta15-C34:1-[acp] + a malonyl-[acp] <-> a cis-delta17-3-oxo-C36:1-[acp] + CO(2) + holo-[acyl-carrier protein]  (intracellular)
   Genes: MetaCyc_GJ9C_4729_MONOMER or MetaCyc_GJ9C_2782_MONOMER or MetaCyc_GJ9C_2786_MONOMER or MetaCyc_GJ9C_3867_MONOMER or MetaCyc_GJ9C_3869_MONOMER

274. MNXR64086_i, EC 1.1.1.100
   H(+) + a cis-delta17-3-oxo-C36:1-[acp] + NADPH <-> a cis-delta17-3-hydroxyC36:1-[acp] + NADP(+)  (intracellular)

275. MNXR23883_i, EC 1.3.1.39
   H(+) + NADPH + a trans hexadecenoyl-[acp] <-> a palmitoyl-[acp] + NADP(+)  (intracellular)
   Genes: MetaCyc_GJ9C_5046_MONOMER or MetaCyc_GJ9C_1977_MONOMER or MetaCyc_GJ9C_2290_MONOMER or MetaCyc_GJ9C_3530_MONOMER or MetaCyc_GJ9C_3957_MONOMER

276. MNXR63788_i, EC 2.3.1.41
   H(+) + a palmitoyl-[acp] + malonyl-CoA <-> a 3-oxo-stearoyl-[acp] + CoA + CO(2)  (intracellular)
   Genes: MetaCyc_GJ9C_4728_MONOMER or MetaCyc_GJ9C_7164_MONOMER or MetaCyc_GJ9C_4729_MONOMER or MetaCyc_GJ9C_2782_MONOMER or MetaCyc_GJ9C_2786_MONOMER or MetaCyc_GJ9C_3867_MONOMER or MetaCyc_GJ9C_3869_MONOMER

277. MNXR11510_i, EC 6.3.4.6
   2 H(+) + urea-1-carboxylate + ADP + phosphate <-> urea + CO(2) + H2O + ATP  (intracellular)
   Genes: MetaCyc_GJ9C_4356_MONOMER

278. MNXR62231_i
   2-Hydroxymuconate semialdehyde + CO(2) <-> H(+) + H(+) + 2-hydroxy-5-carboxymuconate-6-semialdehyde  (intracellular)

279. MNXR21085_i
   H(+) + 2-hydroxy-5-carboxymuconate-6-semialdehyde <-> 3,4-dihydroxybenzoate + dioxygen  (intracellular)

280. R09996
   dioxygen + dinitrogen <-> 2 nitric oxide  (intracellular)
   KEGG R09996

281. nitric oxide, NADPH2:oxygen oxidoreductase, EC 1.14.12.17
   H(+) + 2 nitrate + NADP(+) <-> 2 nitric oxide + 2 dioxygen + NADPH  (intracellular)
   Genes: MetaCyc_GJ9C_3286_MONOMER
   KEGG R05725

282. MNXR63083_i, EC 1.7.2.-
   3 H(+) + a reduced c-type cytochrome + nitric oxide <-> ferricytochrome c + hydroxylamine  (intracellular)

283. MNXR61999_i, EC 1.1.2.3
   (S)-lactate + 2 ferricytochrome c <-> 2 a reduced c-type cytochrome + pyruvate  (intracellular)
   Genes: MetaCyc_GJ9C_4550_MONOMER or MetaCyc_GJ9C_6902_MONOMER or MetaCyc_GJ9C_6499_MONOMER